One subsystem of Path2Models BMID000000141093, a genome-scale metabolic model of Amycolatopsis mediterranei (strain U-32): 13 reactions and 20 genes.
The model assigns no subsystems; reactions are grouped by the KEGG pathway of their KEGG reaction, so a group may be only a fragment of its pathway. Arrows are two-way because the pipeline did not curate directions.

1. D-Ribulose-5-phosphate 3-epimerase, EC 5.1.3.1
   D-xylulose 5-phosphate(2-) ⇌ D-ribulose 5-phosphate(2-)  (intracellular)
   Genes: AMED_2771 or MetaCyc_GCZN_2767_MONOMER

2. ATP:D-ribulose 5-phosphotransferase, EC 2.7.1.16, 2.7.1.47
   H(+) + D-ribulose 5-phosphate(2-) + ADP ⇌ ATP + D-Ribulose  (intracellular)
   Genes: AMED_4402

3. L-Arabinose aldose-ketose-isomerase, EC 5.3.1.4
   L-arabinopyranose ⇌ L-Ribulose  (intracellular)
   Genes: AMED_4404 or AMED_4546

4. ATP:L-ribulose 5-phosphotransferase, EC 2.7.1.16
   H(+) + ADP + L-ribulose 5-phosphate(2-) ⇌ L-Ribulose + ATP  (intracellular)
   Genes: AMED_4402

5. L-ribulose-5-phosphate 4-epimerase, EC 5.1.3.4
   D-xylulose 5-phosphate(2-) ⇌ L-ribulose 5-phosphate(2-)  (intracellular)
   Genes: AMED_4403 or MetaCyc_GCZN_4377_MONOMER

6. ATP:D-xylulose 5-phosphotransferase, EC 2.7.1.17
   H(+) + D-xylulose 5-phosphate(2-) + ADP ⇌ ATP + D-Xylulose  (intracellular)
   Genes: AMED_0739

7. D-xylose aldose-ketose-isomerase, EC 5.3.1.5
   D-xylose ⇌ D-Xylulose  (intracellular)
   Genes: AMED_6776

8. UTP:alpha-D-glucose-1-phosphate uridylyltransferase, EC 2.7.7.9
   H(+) + diphosphate(3-) + UDP-D-glucose(2-) ⇌ H(+) + UTP (3-) + alpha-D-glucose 1-phosphate(2-)  (intracellular)
   Genes: AMED_8311 or MetaCyc_GCZN_8238_MONOMER

9. UDP-glucose:NAD+ 6-oxidoreductase, EC 1.1.1.22
   H2O + UDP-D-glucose(2-) + 2 NAD(+) ⇌ 3 H(+) + 2 NADH(2-) + UDP-alpha-D-glucuronate(3-)  (intracellular)
   Genes: AMED_0105 or AMED_4269 or MetaCyc_GCZN_106_MONOMER or MetaCyc_GCZN_4246_MONOMER

10. Pectin pectylhydrolase, EC 3.1.1.11
   H2O + a pectin ⇌ methanol + Pectate  (intracellular)
   Genes: AMED_4438

11. (1->4)-alpha-D-galacturonan reducing-end-disaccharide-lyase, EC 4.2.2.2, 4.2.2.9
   4-(4-deoxy-alpha-D-gluc-4-enuronosyl)-D-galacturonate + Pectate ⇌ Pectate  (intracellular)
   Genes: AMED_4436

12. ATP:L-xylulose 1-phosphotransferase, EC 2.7.1.5
   ATP + L-Xylulose ⇌ ADP + L-Xylulose 1-phosphate  (intracellular)
   Genes: AMED_4547

13. 2,5-dioxopentanoate:NADP+ 5-oxidoreductase, EC 1.2.1.-, 1.2.1.26, 1.2.1.3
   H2O + NADP(+) + 2,5-dioxopentanoate ⇌ 2 H(+) + 2-oxoglutarate + NADPH  (intracellular)
   Genes: AMED_0881 or AMED_3833

Genes: AMED_2771, MetaCyc_GCZN_2767_MONOMER, AMED_4404, AMED_4546, AMED_4402, AMED_4403, MetaCyc_GCZN_4377_MONOMER, AMED_0739, AMED_6776, AMED_8311, MetaCyc_GCZN_8238_MONOMER, AMED_0105, AMED_4269, MetaCyc_GCZN_106_MONOMER, MetaCyc_GCZN_4246_MONOMER, AMED_4438, AMED_4436, AMED_4547, AMED_0881, AMED_3833

Subsystem: Pentose and glucuronate interconversions